SRR9222422.asm1 (Gibbons-Lab/2021_microbiome_course_data): Nitrogen metabolism
Organism: an organism or community that the file does not name
14 reactions and 8 genes.
The model file names no subsystems; reactions are grouped by the subsystem or pathway that their identifiers have in BiGG, VMH, KEGG or MetaCyc, so a group may be only a fragment of its pathway.

1. Allantoinase, EC 3.5.2.5
   Allantoin + H2O -> Allantoate + H+  (cytosol)
   Genes: k79_31_26
   Rhea 30819, 30820; MetaNetX MNXR95769

2. L-glutamate ferredoxin oxidoreductase, EC 1.4.7.1
   2-Oxoglutarate + 2 Reduced ferredoxin + L-Glutamine + 2 H+ -> 2 Oxidized ferredoxin + 2 L-Glutamate  (cytosol)
   Genes: k79_11_13
   KEGG R00021; MetaNetX MNXR100245

3. Carboxylic acid dissociation
   CO2 + H2O <-> Carbonic acid  (cytosol)
   Genes: k79_84_54
   MetaNetX MNXR138493

4. NADH:flavorubredoxin oxidoreductase, EC 1.7.1.14
   H+ + NADH + 2 Nitric oxide -> H2O + Nitrous oxide + NAD+  (cytosol)
   Genes: k79_108_1 or k79_31_16
   Rhea 29607, 29608; KEGG R02492; MetaNetX MNXR101954

5. Nitrous oxide reductase (nadh), EC 1.7.99.6
   H+ + Nitrous oxide + NADH -> H2O + Nitrogen + NAD+  (cytosol)
   Genes: k79_119_33
   MetaNetX MNXR101796

6. Nitric oxide dioxygenase, EC 1.14.12.17
   NADH + 2 Nitric oxide + 2 O2 -> H+ + NAD+ + 2 Nitrate  (cytosol)
   Genes: k79_5_19
   Rhea 19469, 19470; KEGG R05724; MetaNetX MNXR101996

7. Ferredoxin-nitrate reductase, EC 1.7.7.2
   2 Reduced ferredoxin + 2 H+ + Nitrate -> 2 Oxidized ferredoxin + H2O + Nitrite  (cytosol)
   Genes: k79_46_86
   KEGG R00791; MetaNetX MNXR101913

8. Nitrite Reductase (NADPH), EC 1.7.1.4
   5 H+ + 3 NADPH + Nitrite -> 2 H2O + 3 NADP+ + Ammonium  (cytosol)
   Genes: k79_31_16
   Rhea 24632, 24633; KEGG R00789; MetaNetX MNXR102063

9. Nitrite reductase (NADH)
   4 H+ + 3 NADH + Nitrite -> H2O + 3 NAD+ + Ammonium hydroxide  (cytosol)
   Genes: k79_31_16
   MetaNetX MNXR102068

10. Nitrite reductase (NADPH), EC 1.7.1.4
   4 H+ + 3 NADPH + Nitrite -> H2O + 3 NADP+ + Ammonium hydroxide  (cytosol)
   Genes: k79_31_16
   MetaNetX MNXR102069

11. Nitrate reductase (NADH), EC 1.7.1.1, 1.7.1.2
   H+ + NADH + Nitrate -> H2O + NAD+ + Nitrite  (cytosol)
   Genes: k79_46_86
   Rhea 17913, 17914; KEGG R00794; MetaNetX MNXR101964

12. Nitric oxide dioxygenase, EC 1.14.12.17
   NADPH + 2 Nitric oxide + 2 O2 -> H+ + NADP+ + 2 Nitrate  (cytosol)
   Genes: k79_5_19
   Rhea 19465, 19466; KEGG R05725; MetaNetX MNXR101997

13. Nitrite Reductase (Ubiquinole-8, periplasm)
   2 H+ [periplasm] + Nitrite [periplasm] + 3 Ubiquinol-8 [cytosol] -> 2 H2O [periplasm] + Ammonium [periplasm] + 3 Ubiquinone-8 [cytosol]
   Rhea 29155, 29156; MetaNetX MNXR102064

14. Ureidoglycolate hydrolase, EC 3.5.1.116, 3.5.3.19
   H2O + 2 H+ + (-)-Ureidoglycolate -> CO2 + Glyoxylate + 2 Ammonium  (cytosol)
   Rhea 19809, 19810; KEGG R00469; MetaNetX MNXR105091